Pyruvate metabolism in Actinomyces massiliensis 4401292
Subsystem of EMBL GEMs Actinomyces massiliensis 4401292, a genome-scale metabolic model of Actinomyces massiliensis 4401292. It holds 6 reactions and 6 genes.
The model file names no subsystems; reactions are grouped by the subsystem or pathway that their identifiers have in BiGG, VMH, KEGG or MetaCyc, so a group may be only a fragment of its pathway.

- Acetate + ATP <-> Acetyl phosphate + ADP in the cytosol. Acetate kinase (EC 2.7.2.15), encoded by WP_017194779.1 or WP_017195297.1.
- Acetyl-CoA + Phosphate <-> Acetyl phosphate + CoA in the cytosol. Phosphotransacetylase (EC 2.3.1.8), encoded by WP_017194780.1.
- Reduced glutathione + D-Lactaldehyde + NAD+ <-> H+ + (R)-S-Lactoylglutathione + NADH in the cytosol. D-Lactaldehyde NAD+ oxidoreductase (glutathione-formylating), no gene assigned.
- CoA + Pyruvate -> Acetyl-CoA + Formate in the cytosol. Pyruvate formate lyase (EC 2.3.1.54), encoded by WP_008734275.1 or (WP_008734275.1 and WP_017195196.1).
- Acetaldehyde + H+ + NADH -> Ethanol + NAD+ in the cytosol. Alcohol dehydrogenase  reverse rxn  acetaldehyde   ethanol (EC 1.1.1.71), encoded by WP_017194840.1.
- Ethanol + NAD+ <-> Acetaldehyde + H+ + NADH in the cytosol. Alcohol dehydrogenase (ethanol) (EC 1.1.1.71), encoded by WP_017194840.1.